Path2Models BMID000000142061: Biosynthesis of unsaturated fatty acids
Organism: Helicobacter pylori (strain Gambia94/24)
5 reactions and 4 genes.
The model assigns no subsystems; reactions are grouped by the KEGG pathway of their KEGG reaction, so a group may be only a fragment of its pathway. Arrows are two-way because the pipeline did not curate directions.

reaction | equation | compartment | EC | gene rule | PMID
R07765 | H(+) + NADH(2-) + (2E)-Octadecenoyl-[acp] <-> Octadecanoyl-[acyl-carrier protein] + NAD(+) | intracellular | 1.3.1.93 | HPGAM_00995 | -
R07764 | H2O + (2E)-Octadecenoyl-[acp] <-> 3-Hydroxyoctadecanoyl-[acp] | intracellular | 4.2.1.134 | HPGAM_07120 | -
R07763 | H(+) + 3-Oxostearoyl-[acp] + NADPH <-> 3-Hydroxyoctadecanoyl-[acp] + NADP(+) | intracellular | 1.1.1.100 | HPGAM_02875 | -
R07759 | H(+) + 3-oxooctadecanoyl-CoA(4-) + NADPH <-> 3-hydroxyoctadecanoyl-CoA(4-) + NADP(+) | intracellular | 1.1.1.-, 1.1.1.211, 1.1.1.330 | HPGAM_02875 | -
R07762 | CO(2) + 3-Oxostearoyl-[acp] + holo-[acyl-carrier protein] <-> carboxyacetyl-[acyl-carrier protein] + palmitoyl-[acyl-carrier protein] | intracellular | 2.3.1.179, 2.3.1.199, 2.3.1.41 | HPGAM_02865 | -